One subsystem of outputB (diCenzo-GC/Tn-Core), a genome-scale metabolic model of an organism or community that the file does not name: 4 reactions and 4 genes.
The model file names no subsystems; reactions are grouped by the subsystem or pathway that their identifiers have in BiGG, VMH, KEGG or MetaCyc, so a group may be only a fragment of its pathway.

reaction | equation | compartment | EC | gene rule | PMID
Glycerol:NAD+ oxidoreductase | NAD + Glycerol ⇌ H+ + NADH + Glycerone | cytosol | 1.1.1.6 | smc02038 | -
ATP:glycerone phosphotransferase | ATP + Glycerone ⇌ ADP + Glycerone-phosphate | cytosol | 2.7.1.29 | smb20313 | -
Glycerol:NAD+ oxidoreductase | NAD + Glycerol ⇌ H+ + NADH + D-Glyceraldehyde | cytosol | 1.1.1.-, 1.1.1.1, 1.1.1.21 | smc04270 | -
D-Glyceraldehyde:NAD+ oxidoreductase | H2O + NAD + D-Glyceraldehyde → 2 H+ + NADH + Glycerate | cytosol | 1.2.1.3 | sma0796 | -

Genes: smb20313, smc02038, smc04270, sma0796

Subsystem: Glycerolipid metabolism